# De Novo Triacylglycerol Biosynthesis TG(18:1(9Z)/18:1(9Z)/20:2(11Z,14Z)) (SMP0090405, PW091425)

Organism: Rattus norvegicus
Category: Metabolic

## Description
A triglyceride (TG, triacylglycerol, TAG, or triacylglyceride) is an ester derived from glycerol and three fatty acids. Triglycerides are the main constituents of body fat in humans and other animals, as well as vegetable fat. They are also present in the blood to enable the bidirectional transference of adipose fat and blood glucose from the liver, and are a major component of human skin oils (Wikipedia). De novo biosynthesis of triglycerides is also known as the phosphatidic acid pathway, and it is mainly associated with the liver and adipose tissue. All membrane-localized enzymes are coloured dark green in the image. First, dihydroxyacetone phosphate (or glycerone phosphate) from glycolysis is used by the cytosolic enzyme glycerol-3-phosphate dehydrogenase [NAD(+)] to synthesize sn-glycerol 3-phosphate. Second, the mitochondrial outer membrane enzyme glycerol-3-phosphate acyltransferase esterifies an acyl-group to the sn-1 position of sn-glycerol 3-phosphate to form 1-acyl-sn-glycerol 3-phosphate (lysophosphatidic acid or LPA). The next three steps are localized to the endoplasmic reticulum membrane. The enzyme 1-acyl-sn-glycerol-3-phosphate acyltransferase converts LPA into phosphatidic acid (1,2-diacyl-sn-glycerol 3-phosphate) by esterifying an acyl-group to the sn-2 position of the glycerol backbone. Next, magnesium-dependent phosphatidate phosphatase catalyzes the conversion of phosphatidic acid into diacylglycerol. Last, the enzyme diacylglycerol O-acyltransferase synthesizes triacylglycerol from diacylglycerol and a fatty acyl-CoA.

## Reactions and transport
1. NADH + Dihydroxyacetone phosphate + Hydrogen Ion => NAD + Glycerol 3-phosphate; catalyst: Glycerol-3-phosphate dehydrogenase [NAD(+)], cytoplasmic (Gpd1l)
2. Oleoyl-CoA + Glycerol 3-phosphate => Coenzyme A + LPA(18:1(9Z)/0:0); catalyst: Glycerol-3-phosphate acyltransferase 2, mitochondrial (Gpat2)
3. Transport: LPA(18:1(9Z)/0:0) [Mitochondrial Outer Membrane] => LPA(18:1(9Z)/0:0) [Endoplasmic Reticulum Membrane]
4. LPA(18:1(9Z)/0:0) + Oleoyl-CoA => Coenzyme A + PA(18:1(9Z)/18:1(9Z)); catalyst: 1-acylglycerol-3-phosphate O-acyltransferase 1
5. Water + PA(18:1(9Z)/18:1(9Z)) => DG(18:1(9Z)/18:1(9Z)/0:0) + Phosphate; catalyst: Lipin 2
6. DG(18:1(9Z)/18:1(9Z)/0:0) + Eicosadienoyl-CoA => Coenzyme A + TG(18:1(9Z)/18:1(9Z)/20:2(11Z,14Z))[iso3]; catalyst: Diacylglycerol O-acyltransferase (Dgat1)

## Linked pathways
Glycolysis via Dihydroxyacetone phosphate

## Proteins
Glycerol-3-phosphate dehydrogenase [NAD(+)] (Gpd1l, D3ZAP9); Glycerol-3-phosphate acyltransferase 2, mitochondrial (Gpat2, D3ZI76); 1-acylglycerol-3-phosphate O-acyltransferase 1; Lipin 2; Diacylglycerol O-acyltransferase 1 (Dgat1, Q9ERM3)

## Metabolites
Coenzyme A; DG(18:1(9Z)/18:1(9Z)/0:0); Dihydroxyacetone phosphate; Eicosadienoyl-CoA; Glycerol 3-phosphate; Hydrogen Ion; LPA(18:1(9Z)/0:0); NAD; NADH; Oleoyl-CoA; PA(18:1(9Z)/18:1(9Z)); Phosphate; TG(18:1(9Z)/18:1(9Z)/20:2(11Z,14Z))[iso3]; Water